# Carbon metabolism - Hydrogenophilus thermoluteolus
KEGG pathway htl01200
Organism: Hydrogenophilus thermoluteolus (Prokaryotes > Bacteria > other Pseudomonadota > Hydrogenophilus)
Derived from the reference map by orthology, which does not show that the pathway is active here.
Class: Pathway map

Carbon metabolism is the most basic aspect of life. This map presents an overall view of central carbon metabolism, where the number of carbons is shown for each compound denoted by a circle, excluding a cofactor (CoA, CoM, THF, or THMPT) that is replaced by an asterisk. The map contains carbon utilization pathways of glycolysis (map00010), pentose phosphate pathway (map00030), and citrate cycle (map00020), and six known carbon fixation pathways (map00710 and map00720) as well as some pathways of methane metabolism (map00680). The six carbon fixation pathways are: (1) reductive pentose phosphate cycle (Calvin cycle) in plants and cyanobacteria that perform oxygenic photosynthesis, (2) reductive citrate cycle in photosynthetic green sulfur bacteria and some chemolithoautotrophs, (3) 3-hydroxypropionate bi-cycle in photosynthetic green nonsulfur bacteria, two variants of 4-hydroxybutyrate pathways in Crenarchaeota called (4) hydroxypropionate-hydroxybutyrate cycle and (5) dicarboxylate-hydroxybutyrate cycle, and (6) reductive acetyl-CoA pathway in methanogenic bacteria.

Reductive pentose phosphate cycle (Calvin cycle) (module M00165, complete in this genome):
(1) CO2 + D-Ribulose 1,5-bisphosphate => 3-Phospho-D-glycerate. D-Ribulose 1,5-bisphosphate + CO2 + H2O <=> 2 3-Phospho-D-glycerate (R00024, EC 4.1.1.39). Catalysed by ribulose-bisphosphate carboxylase large chain: cbbL (HPTL_0839); ribulose-bisphosphate carboxylase small chain: cbbS (HPTL_0838).
(2) 3-Phospho-D-glycerate <=> 3-Phospho-D-glyceroyl phosphate. ATP + 3-Phospho-D-glycerate <=> ADP + 3-Phospho-D-glyceroyl phosphate (R01512, EC 2.7.2.3). Catalysed by phosphoglycerate kinase: HPTL_0826.
(3) 3-Phospho-D-glyceroyl phosphate <=> D-Glyceraldehyde 3-phosphate. D-Glyceraldehyde 3-phosphate + Orthophosphate + NAD+ <=> 3-Phospho-D-glyceroyl phosphate + NADH + H+ (R01061, EC 1.2.1.12). Catalysed by glyceraldehyde 3-phosphate dehydrogenase (phosphorylating): HPTL_0827.
(4) D-Glyceraldehyde 3-phosphate <=> Glycerone phosphate (R01015, EC 5.3.1.1). Catalysed by triosephosphate isomerase (TIM): tpiA (HPTL_1183).
(5) D-Glyceraldehyde 3-phosphate + Glycerone phosphate <=> D-Fructose 1,6-bisphosphate. D-Fructose 1,6-bisphosphate <=> Glycerone phosphate + D-Glyceraldehyde 3-phosphate (R01068, EC 4.1.2.13). Catalysed by fructose-bisphosphate aldolase, class II: HPTL_0825, cbbA (HPTL_0834).
(6) D-Fructose 1,6-bisphosphate => D-Fructose 6-phosphate. D-Fructose 1,6-bisphosphate + H2O <=> D-Fructose 6-phosphate + Orthophosphate (R00762, EC 3.1.3.11). Catalysed by fructose-1,6-bisphosphatase I / sedoheptulose-1,7-bisphosphatase: cbbF (HPTL_0830); fructose-1,6-bisphosphatase I: HPTL_0308.
(7) D-Fructose 6-phosphate + D-Glyceraldehyde 3-phosphate <=> D-Erythrose 4-phosphate + D-Xylulose 5-phosphate (R01067, EC 2.2.1.1). Catalysed by transketolase: cbbT (HPTL_0828).
(8) D-Erythrose 4-phosphate + Glycerone phosphate => Sedoheptulose 1,7-bisphosphate. Sedoheptulose 1,7-bisphosphate <=> Glycerone phosphate + D-Erythrose 4-phosphate (R01829, EC 4.1.2.13). Catalysed by fructose-bisphosphate aldolase, class II: HPTL_0825, cbbA.
(9) From the product of step 7: D-Erythrose 4-phosphate + D-Fructose 6-phosphate <=> Sedoheptulose 7-phosphate + D-Glyceraldehyde 3-phosphate. Sedoheptulose 7-phosphate + D-Glyceraldehyde 3-phosphate <=> D-Erythrose 4-phosphate + D-Fructose 6-phosphate (R08575, EC 2.2.1.2). Catalysed by transaldolase: HPTL_1524.
(10) From the product of step 8: Sedoheptulose 1,7-bisphosphate => Sedoheptulose 7-phosphate. Sedoheptulose 1,7-bisphosphate + H2O <=> Sedoheptulose 7-phosphate + Orthophosphate (R01845, EC 3.1.3.11, 3.1.3.37). Catalysed by fructose-1,6-bisphosphatase I / sedoheptulose-1,7-bisphosphatase: cbbF.
(11) Sedoheptulose 7-phosphate + D-Glyceraldehyde 3-phosphate <=> D-Ribose 5-phosphate + D-Xylulose 5-phosphate (R01641, EC 2.2.1.1). Catalysed by transketolase: cbbT.
(12) D-Ribose 5-phosphate <=> D-Ribulose 5-phosphate (R01056, EC 5.3.1.6). Catalysed by ribose 5-phosphate isomerase A: HPTL_1676.
(13) From the product of step 11: D-Xylulose 5-phosphate <=> D-Ribulose 5-phosphate. D-Ribulose 5-phosphate <=> D-Xylulose 5-phosphate (R01529, EC 5.1.3.1). Catalysed by ribulose-phosphate 3-epimerase: HPTL_0689.
(14) D-Ribulose 5-phosphate => D-Ribulose 1,5-bisphosphate. ATP + D-Ribulose 5-phosphate <=> ADP + D-Ribulose 1,5-bisphosphate (R01523, EC 2.7.1.19). Catalysed by phosphoribulokinase: cbbP (HPTL_0829).

Glycolysis (Embden-Meyerhof pathway), glucose => pyruvate (module M00001, complete in this genome):
(1) alpha-D-Glucose => alpha-D-Glucose 6-phosphate. ATP + alpha-D-Glucose <=> ADP + alpha-D-Glucose 6-phosphate (R01786, EC 2.7.1.2). Catalysed by glucokinase: HPTL_1816.
(2) alpha-D-Glucose 6-phosphate <=> D-Fructose 6-phosphate (R13199, EC 5.3.1.9). Catalysed by glucose-6-phosphate isomerase: pgi (HPTL_0488).
(3) D-Fructose 6-phosphate => D-Fructose 1,6-bisphosphate. ATP + D-Fructose 6-phosphate <=> ADP + D-Fructose 1,6-bisphosphate (R00756, EC 2.7.1.11). Catalysed by ATP-dependent phosphofructokinase / diphosphate-dependent phosphofructokinase: pfkA (HPTL_1166).
(4) D-Fructose 1,6-bisphosphate <=> Glycerone phosphate + D-Glyceraldehyde 3-phosphate. Reaction R01068 (HPTL_0825, cbbA), as in step 5 of module M00165.
(5) Glycerone phosphate <=> D-Glyceraldehyde 3-phosphate. Reaction R01015 (tpiA), as in step 4 of module M00165.
(6) D-Glyceraldehyde 3-phosphate <=> 3-Phospho-D-glyceroyl phosphate. Reaction R01061 (HPTL_0827), as in step 3 of module M00165.
(7) 3-Phospho-D-glyceroyl phosphate <=> 3-Phospho-D-glycerate. Reaction R01512 (HPTL_0826), as in step 2 of module M00165.
- Alternative to steps 6-7: D-Glyceraldehyde 3-phosphate => 3-Phospho-D-glycerate. D-Glyceraldehyde 3-phosphate + H2O + 2 Oxidized ferredoxin <=> 3-Phospho-D-glycerate + 2 H+ + 2 Reduced ferredoxin (R07159, EC 1.2.7.6). Catalysed by glyceraldehyde-3-phosphate dehydrogenase (ferredoxin): HPTL_0438.
(8) 3-Phospho-D-glycerate <=> 2-Phospho-D-glycerate. 2-Phospho-D-glycerate <=> 3-Phospho-D-glycerate (R01518, EC 5.4.2.11). Catalysed by 2,3-bisphosphoglycerate-dependent phosphoglycerate mutase: HPTL_1290.
(9) 2-Phospho-D-glycerate <=> Phosphoenolpyruvate. 2-Phospho-D-glycerate <=> Phosphoenolpyruvate + H2O (R00658, EC 4.2.1.11). Catalysed by enolase 1/2/3: eno (HPTL_1578).
(10) Phosphoenolpyruvate => Pyruvate. ATP + Pyruvate <=> ADP + Phosphoenolpyruvate (R00200, EC 2.7.1.40). Catalysed by pyruvate kinase: pykA (HPTL_0833).

Citrate cycle (TCA cycle, Krebs cycle) (module M00009, complete in this genome):
(1) Acetyl-CoA + Oxaloacetate <=> Citrate. Citrate + CoA <=> Acetyl-CoA + H2O + Oxaloacetate (R00351, EC 2.3.3.1). Catalysed by citrate synthase: HPTL_0583.
(2) Citrate => Isocitrate. Citrate <=> cis-Aconitate + H2O (R01325, EC 4.2.1.3). Catalysed by aconitate hydratase 2 / 2-methylisocitrate dehydratase: HPTL_1714; aconitate hydratase A / 2-methylisocitrate dehydratase: acnA (HPTL_0495). Then: Isocitrate <=> cis-Aconitate + H2O (R01900, EC 4.2.1.3). Catalysed by aconitate hydratase 2 / 2-methylisocitrate dehydratase: HPTL_1714; aconitate hydratase A / 2-methylisocitrate dehydratase: acnA. Alternatively: Citrate <=> Isocitrate (R01324, EC 4.2.1.3). Catalysed by aconitate hydratase 2 / 2-methylisocitrate dehydratase: HPTL_1714; aconitate hydratase A / 2-methylisocitrate dehydratase: acnA.
(3) Isocitrate => 2-Oxoglutarate. Isocitrate + NADP+ <=> Oxalosuccinate + NADPH + H+ (R01899, EC 1.1.1.42). Catalysed by isocitrate dehydrogenase: HPTL_1710. Then: Oxalosuccinate <=> 2-Oxoglutarate + CO2 (R00268, EC 1.1.1.42). Catalysed by isocitrate dehydrogenase: HPTL_1710. Alternatively: Isocitrate + NADP+ <=> 2-Oxoglutarate + CO2 + NADPH + H+ (R00267, EC 1.1.1.42). Catalysed by isocitrate dehydrogenase: HPTL_1710.
(4) 2-Oxoglutarate + Enzyme N6-(lipoyl)lysine => [Dihydrolipoyllysine-residue succinyltransferase] S-succinyldihydrolipoyllysine. 2-Oxoglutarate + Thiamin diphosphate <=> 3-Carboxy-1-hydroxypropyl-ThPP + CO2 (R00621, EC 1.2.4.2). Catalysed by 2-oxoglutarate dehydrogenase E1 component: sucA (HPTL_0584). Then: 3-Carboxy-1-hydroxypropyl-ThPP + Enzyme N6-(lipoyl)lysine <=> [Dihydrolipoyllysine-residue succinyltransferase] S-succinyldihydrolipoyllysine + Thiamin diphosphate (R03316, EC 1.2.4.2). Catalysed by 2-oxoglutarate dehydrogenase E1 component: sucA. Alternatively: 2-Oxoglutarate + Enzyme N6-(lipoyl)lysine <=> [Dihydrolipoyllysine-residue succinyltransferase] S-succinyldihydrolipoyllysine + CO2 (R01700, EC 1.2.4.2). Catalysed by 2-oxoglutarate dehydrogenase E1 component: sucA.
(5) [Dihydrolipoyllysine-residue succinyltransferase] S-succinyldihydrolipoyllysine => Succinyl-CoA + Enzyme N6-(dihydrolipoyl)lysine. Succinyl-CoA + Enzyme N6-(dihydrolipoyl)lysine <=> CoA + [Dihydrolipoyllysine-residue succinyltransferase] S-succinyldihydrolipoyllysine (R02570, EC 2.3.1.61). Catalysed by 2-oxoglutarate dehydrogenase E2 component (dihydrolipoamide succinyltransferase): sucB (HPTL_0585).
(6) Enzyme N6-(dihydrolipoyl)lysine => Enzyme N6-(lipoyl)lysine. Enzyme N6-(dihydrolipoyl)lysine + NAD+ <=> Enzyme N6-(lipoyl)lysine + NADH + H+ (R07618, EC 1.8.1.4). Catalysed by dihydrolipoyl dehydrogenase: HPTL_0586, HPTL_1129, HPTL_1370.
(7) Succinyl-CoA <=> Succinate. ATP + Succinate + CoA <=> ADP + Orthophosphate + Succinyl-CoA (R00405, EC 6.2.1.5). Catalysed by succinyl-CoA synthetase alpha subunit: sucD (HPTL_0686); succinyl-CoA synthetase beta subunit: sucC (HPTL_0685).
(8) Succinate <=> Fumarate. Quinone + Succinate <=> Hydroquinone + Fumarate (R02164, EC 1.3.5.1). Catalysed by succinate dehydrogenase flavoprotein subunit: sdhA (HPTL_0580); succinate dehydrogenase iron-sulfur subunit: sdhB (HPTL_0581); succinate dehydrogenase cytochrome b subunit: sdhC (HPTL_0578); succinate dehydrogenase membrane anchor subunit: sdhD (HPTL_0579).
(9) Fumarate <=> (S)-Malate. (S)-Malate <=> Fumarate + H2O (R01082, EC 4.2.1.2). Catalysed by fumarate hydratase, class I: fumA (HPTL_1620).
(10) (S)-Malate <=> Oxaloacetate. (S)-Malate + NAD+ <=> Oxaloacetate + NADH + H+ (R00342, EC 1.1.1.37). Catalysed by malate dehydrogenase: mdh (HPTL_0576).

Glyoxylate cycle (module M00012, complete in this genome):
(1) Acetyl-CoA + Oxaloacetate <=> Citrate. Reaction R00351 (HPTL_0583), as in step 1 of module M00009.
(2) Citrate => cis-Aconitate. Reaction R01325 (HPTL_1714, acnA), as in step 2 of module M00009.
(3) cis-Aconitate => Isocitrate. Reaction R01900 (HPTL_1714, acnA), as in step 2 of module M00009.
(4) Isocitrate => Glyoxylate. Isocitrate <=> Succinate + Glyoxylate (R00479, EC 4.1.3.1). Catalysed by isocitrate/methylisocitrate lyase: HPTL_0332.
(5) Acetyl-CoA + Glyoxylate <=> (S)-Malate. (S)-Malate + CoA <=> Acetyl-CoA + H2O + Glyoxylate (R00472, EC 2.3.3.9). Catalysed by malate synthase: HPTL_1705.
(6) (S)-Malate <=> Oxaloacetate. Reaction R00342 (mdh), as in step 10 of module M00009.

Phosphate acetyltransferase-acetate kinase pathway, acetyl-CoA => acetate (module M00579, complete in this genome):
(1) Acetyl-CoA <=> Acetyl phosphate. Acetyl-CoA + Orthophosphate <=> CoA + Acetyl phosphate (R00230, EC 2.3.1.8). Catalysed by phosphate acetyltransferase: HPTL_1650.
(2) Acetyl phosphate <=> Acetate. ATP + Acetate <=> ADP + Acetyl phosphate (R00315, EC 2.7.2.1). Catalysed by acetate kinase: ack (HPTL_1649).

Formaldehyde assimilation, serine pathway (module M00346, partly present):
(1) Glycine => L-Serine. 5,10-Methylenetetrahydrofolate + Glycine + H2O <=> Tetrahydrofolate + L-Serine (R00945, EC 2.1.2.1). Catalysed by glycine hydroxymethyltransferase: HPTL_1282.
(2) L-Serine => Hydroxypyruvate. Reaction R00588. No gene is listed for this step.
(3) Hydroxypyruvate => D-Glycerate. Reaction R01388. No gene is listed for this step.
(4) D-Glycerate => 2-Phospho-D-glycerate. D-Glycerate + ATP <=> 2-Phospho-D-glycerate + ADP (R08572, EC 2.7.1.165). Catalysed by glycerate 2-kinase: HPTL_0065.
(5) 2-Phospho-D-glycerate <=> Phosphoenolpyruvate. Reaction R00658 (eno), as in step 9 of module M00001.
(6) Phosphoenolpyruvate => Oxaloacetate. Orthophosphate + Oxaloacetate <=> H2O + Phosphoenolpyruvate + CO2 (R00345, EC 4.1.1.31). Catalysed by phosphoenolpyruvate carboxylase: ppc (HPTL_0293).
(7) Oxaloacetate <=> (S)-Malate. Reaction R00342 (mdh), as in step 10 of module M00009.
(8) (S)-Malate => L-Malyl-CoA. Reaction R01256. No gene is listed for this step.
(9) L-Malyl-CoA <=> Glyoxylate. Reaction R00473. No gene is listed for this step.
(10) Glyoxylate => Glycine. Reaction R00588. No gene is listed for this step.

Serine biosynthesis, glycerate-3P => serine (module M00020, partly present):
(1) 3-Phospho-D-glycerate => 3-Phosphonooxypyruvate. Reaction R01513. No gene is listed for this step.
(2) 3-Phosphonooxypyruvate => O-Phospho-L-serine. O-Phospho-L-serine + 2-Oxoglutarate <=> 3-Phosphonooxypyruvate + L-Glutamate (R04173, EC 2.6.1.52). Catalysed by phosphoserine aminotransferase: HPTL_1837.
(3) O-Phospho-L-serine => L-Serine. O-Phospho-L-serine + H2O <=> L-Serine + Orthophosphate (R00582, EC 3.1.3.3). Catalysed by phosphoserine phosphatase: HPTL_0875; phosphoserine / homoserine phosphotransferase: HPTL_2061.

Propanoyl-CoA metabolism, propanoyl-CoA => succinyl-CoA (module M00741, partly present):
(1) Propanoyl-CoA => (S)-Methylmalonyl-CoA. ATP + Propanoyl-CoA + HCO3- <=> ADP + Orthophosphate + (S)-Methylmalonyl-CoA (R01859, EC 6.4.1.3). Catalysed by propionyl-CoA carboxylase alpha subunit: HPTL_0244; propionyl-CoA carboxylase beta subunit: HPTL_0243.
(2) (S)-Methylmalonyl-CoA => (R)-Methylmalonyl-CoA. Reaction R02765. No gene is listed for this step.
(3) (R)-Methylmalonyl-CoA <=> Succinyl-CoA (R00833, EC 5.4.99.2). Catalysed by methylmalonyl-CoA mutase: HPTL_0241.

Further reactions:
- Acetyl-CoA => Malonyl-CoA. ATP + Acetyl-CoA + HCO3- <=> ADP + Orthophosphate + Malonyl-CoA (R00742, EC 6.4.1.2). Catalysed by acetyl-CoA carboxylase, biotin carboxylase subunit: HPTL_0741; acetyl-CoA carboxylase carboxyl transferase subunit alpha: accA (HPTL_0566); acetyl-CoA carboxylase carboxyl transferase subunit beta: accD (HPTL_1213); acetyl-CoA carboxylase biotin carboxyl carrier protein: HPTL_0742.
- (S)-3-Hydroxybutanoyl-CoA <=> Acetoacetyl-CoA. (S)-3-Hydroxybutanoyl-CoA + NAD+ <=> Acetoacetyl-CoA + NADH + H+ (R01975, EC 1.1.1.35). Catalysed by 3-hydroxyacyl-CoA dehydrogenase: HPTL_0998.
- Acetoacetyl-CoA <=> Acetyl-CoA. 2 Acetyl-CoA <=> CoA + Acetoacetyl-CoA (R00238, EC 2.3.1.9). Catalysed by acetyl-CoA C-acetyltransferase: HPTL_0267, HPTL_0484.
- Pyruvate => Phosphoenolpyruvate. ATP + Pyruvate + H2O <=> AMP + Phosphoenolpyruvate + Orthophosphate (R00199, EC 2.7.9.2). Catalysed by pyruvate, water dikinase: HPTL_1380.
- Acetoacetyl-CoA <=> (R)-3-Hydroxybutanoyl-CoA. (R)-3-Hydroxybutanoyl-CoA + NADP+ <=> Acetoacetyl-CoA + NADPH + H+ (R01977, EC 1.1.1.36). Catalysed by acetoacetyl-CoA reductase: phaB2 (HPTL_1374), phaB1 (HPTL_1375).
- (R)-3-Hydroxybutanoyl-CoA <=> Crotonoyl-CoA. (R)-3-Hydroxybutanoyl-CoA <=> Crotonoyl-CoA + H2O (R03027, EC 4.2.1.55). Catalysed by 3-hydroxybutyryl-CoA dehydratase: HPTL_0565.
- D-Ribulose 1,5-bisphosphate => 2-Phosphoglycolate + 3-Phospho-D-glycerate. D-Ribulose 1,5-bisphosphate + Oxygen <=> 3-Phospho-D-glycerate + 2-Phosphoglycolate (R03140, EC 4.1.1.39). Catalysed by ribulose-bisphosphate carboxylase large chain: cbbL; ribulose-bisphosphate carboxylase small chain: cbbS.
- Glycine => Ammonia. Glycine + Tetrahydrofolate + NAD+ <=> 5,10-Methylenetetrahydrofolate + Ammonia + CO2 + NADH + H+ (R01221, EC 1.4.1.27). Catalysed by dihydrolipoyl dehydrogenase: HPTL_0586, HPTL_1129, HPTL_1370; glycine cleavage system H protein: HPTL_1132.
- Acetate => Acetyl-CoA. ATP + Acetate + CoA <=> AMP + Diphosphate + Acetyl-CoA (R00235, EC 6.2.1.1). Catalysed by acetyl-CoA synthetase: HPTL_1003, acs (HPTL_1619).
- CO2 <=> CO. CO + H2O + 2 Oxidized ferredoxin <=> CO2 + 2 Reduced ferredoxin + 2 H+ (R07157, EC 1.2.7.4). Catalysed by anaerobic carbon-monoxide dehydrogenase iron sulfur subunit: HPTL_1472.
- 10-Formyltetrahydrofolate => 5,10-Methenyltetrahydrofolate. 5,10-Methenyltetrahydrofolate + H2O <=> 10-Formyltetrahydrofolate + H+ (R01655, EC 3.5.4.9). Catalysed by methylenetetrahydrofolate dehydrogenase (NADP+) / methenyltetrahydrofolate cyclohydrolase: folD (HPTL_0850).
- 5,10-Methenyltetrahydrofolate => 5,10-Methylenetetrahydrofolate. 5,10-Methylenetetrahydrofolate + NADP+ <=> 5,10-Methenyltetrahydrofolate + NADPH (R01220, EC 1.5.1.5). Catalysed by methylenetetrahydrofolate dehydrogenase (NADP+) / methenyltetrahydrofolate cyclohydrolase: folD.
- 5,10-Methylenetetrahydrofolate => 5-Methyltetrahydrofolate. 5-Methyltetrahydrofolate + NAD+ <=> 5,10-Methylenetetrahydrofolate + NADH + H+ (R07168, EC 1.5.1.54). Catalysed by methylenetetrahydrofolate reductase (NADH): metF (HPTL_1851).
- Propanoyl-CoA => Propenoyl-CoA. Electron-transferring flavoprotein + Propanoyl-CoA <=> Reduced electron-transferring flavoprotein + Propenoyl-CoA (R04432, EC 1.3.8.1). Catalysed by butyryl-CoA dehydrogenase: HPTL_0269.
- (S)-Malate <=> Pyruvate + CO2. (S)-Malate + NADP+ <=> Pyruvate + CO2 + NADPH + H+ (R00216, EC 1.1.1.40). Catalysed by malate dehydrogenase (oxaloacetate-decarboxylating)(NADP+): HPTL_0644, maeB (HPTL_1445).
- Dihydrolipoylprotein => Lipoylprotein. Dihydrolipoylprotein + NAD+ <=> Lipoylprotein + NADH + H+ (R03815, EC 1.8.1.4). Catalysed by dihydrolipoyl dehydrogenase: HPTL_0586, HPTL_1129, HPTL_1370.
- L-Serine => O-Acetyl-L-serine. L-Serine + Acetyl-CoA <=> O-Acetyl-L-serine + CoA (R00586, EC 2.3.1.30). Catalysed by serine O-acetyltransferase: HPTL_1051.
- D-Ribose 5-phosphate <=> 5-Phospho-alpha-D-ribose 1-diphosphate. ATP + D-Ribose 5-phosphate <=> AMP + 5-Phospho-alpha-D-ribose 1-diphosphate (R01049, EC 2.7.6.1). Catalysed by ribose-phosphate pyrophosphokinase: HPTL_1761.
- (Z)-But-2-ene-1,2,3-tricarboxylate <=> (2S,3R)-3-Hydroxybutane-1,2,3-tricarboxylate. (2S,3R)-3-Hydroxybutane-1,2,3-tricarboxylate <=> (Z)-But-2-ene-1,2,3-tricarboxylate + H2O (R04425, EC 4.2.1.99). Catalysed by aconitate hydratase 2 / 2-methylisocitrate dehydratase: HPTL_1714; aconitate hydratase A / 2-methylisocitrate dehydratase: acnA.
- D-Glyceraldehyde => D-Glycerate. D-Glyceraldehyde + H2O + Oxidized ferredoxin <=> D-Glycerate + H+ + Reduced ferredoxin (R08571, EC 1.2.7.5). Catalysed by aldehyde:ferredoxin oxidoreductase: HPTL_1471.
- Pyruvate => Acetyl-CoA. Pyruvate + CoA + NAD+ <=> Acetyl-CoA + CO2 + NADH + H+ (R00209, EC 1.2.1.104). Catalysed by pyruvate dehydrogenase E1 component: pdhA (HPTL_1127); dihydrolipoyl dehydrogenase: HPTL_0586, HPTL_1129, HPTL_1370; pyruvate dehydrogenase E2 component (dihydrolipoyllysine-residue acetyltransferase): pdhB (HPTL_1128).
- Butanoyl-CoA => Crotonoyl-CoA. Butanoyl-CoA + FAD <=> FADH2 + Crotonoyl-CoA (R01175, EC 1.3.8.1). Catalysed by butyryl-CoA dehydrogenase: HPTL_0269.
- (S)-3-Hydroxybutanoyl-CoA <=> Acetoacetyl-CoA. (S)-3-Hydroxybutanoyl-CoA + NADP+ <=> Acetoacetyl-CoA + NADPH + H+ (R01976, EC 1.1.1.157). Catalysed by 3-hydroxybutyryl-CoA dehydrogenase: HPTL_0471.
- 2-Oxoglutarate => Succinyl-CoA. 2-Oxoglutarate + CoA + NAD+ <=> Succinyl-CoA + CO2 + NADH + H+ (R08549, EC 1.2.1.105). Catalysed by 2-oxoglutarate dehydrogenase E1 component: sucA; dihydrolipoyl dehydrogenase: HPTL_0586, HPTL_1129, HPTL_1370; 2-oxoglutarate dehydrogenase E2 component (dihydrolipoamide succinyltransferase): sucB.
- alpha-D-Glucose 6-phosphate <=> beta-D-Fructose 6-phosphate (R02740, EC 5.3.1.9). Catalysed by glucose-6-phosphate isomerase: pgi.
- L-Serine => Ammonia + Pyruvate. L-Serine <=> Pyruvate + Ammonia (R00220, EC 4.3.1.19). Catalysed by threonine dehydratase: HPTL_0143.
- Formate => CO2. Formate + NAD+ <=> H+ + CO2 + NADH (R00519, EC 1.17.1.9). Catalysed by formate dehydrogenase major subunit: HPTL_1866; formate dehydrogenase iron-sulfur subunit: HPTL_1865; formate dehydrogenase subunit gamma: HPTL_1863.

Modules complete in this genome:
- Citrate cycle, first carbon oxidation, oxaloacetate => 2-oxoglutarate (M00010)
- Citrate cycle, second carbon oxidation, 2-oxoglutarate => oxaloacetate (M00011)
- Glyoxylate cycle (M00012)
- Glycolysis, core module involving three-carbon compounds (M00002)
- PRPP biosynthesis, ribose-5P => PRPP (M00005)
- Glycolysis (Embden-Meyerhof pathway), glucose => pyruvate (M00001)
- Pentose phosphate pathway, non-oxidative phase, fructose-6P => ribose-5P (M00007)
- Citrate cycle (TCA cycle, Krebs cycle) (M00009)
- Phosphate acetyltransferase-acetate kinase pathway, acetyl-CoA => acetate (M00579)
- CAM (Crassulacean acid metabolism), dark (M00168)
- Pyruvate oxidation, pyruvate => acetyl-CoA (M00307)
- Reductive pentose phosphate cycle (Calvin cycle) (M00165)
